One subsystem of Enterococcus faecalis ATCC 29212 (maitevs/proyecto_redes), a genome-scale metabolic model of Enterococcus faecalis ATCC 29212: 16 reactions and 30 genes.
The model file names no subsystems; reactions are grouped by the subsystem or pathway that their identifiers have in BiGG, VMH, KEGG or MetaCyc, so a group may be only a fragment of its pathway.

- ATP-energy + L-glutamine + H2O + UTP => ADP + CTP + L-glutamate + 2 H+ + phosphate in the cytosol. CTP Synthase (Glutamine) (EC 6.3.4.2), encoded by 1201292_3_49_19_peg.
- Alpha-D-ribose 5-phosphate + Uracil <=> H2O + Pseudouridine 5-phosphate in the cytosol. Pseudouridylate synthase, encoded by (BQ6123_RS01220 and (BQ6123_RS10265 or BQ6123_RS12860)) or (BQ6123_RS06725 and BQ6123_RS03015 and unknown genes and (WP_002357624.1 or BQ6123_RS02115)).
- L-glutamine + H2O + 5-Phospho-alpha-D-ribose 1-diphosphate => L-glutamate + Diphosphate + 5-Phospho-beta-D-ribosylamine in the cytosol. Glutamine Phosphoribosyldiphosphate Amidotransferase (EC 2.4.2.14), encoded by 1201292_3_765_peg.
- 5-amino-1-(5-phospho-D-ribosyl)imidazole-4-carboxylate + L-aspartate + ATP-energy => (S)-2-[5-Amino-1-(5-phospho-D-ribosyl)imidazole-4-carboxamido]succinate + ADP + H+ + phosphate in the cytosol. Phosphoribosylaminoimidazolesuccinocarboxamide synthase (EC 6.3.2.6), encoded by 1201292_3_769_10_peg.
- (S)-2-[5-Amino-1-(5-phospho-D-ribosyl)imidazole-4-carboxamido]succinate <=> 5-Amino-1-(5-Phospho-D-ribosyl)imidazole-4-carboxamide + Fumarate in the cytosol. Adenylosuccinate lyase (EC 4.3.2.2), encoded by WP_002356808.1 or BQ6123_RS09710 or BQ6123_RS09710 or WP_002356808.1.
- 10-Formyltetrahydrofolate + 5-Amino-1-(5-Phospho-D-ribosyl)imidazole-4-carboxamide <=> 5-Formamido-1-(5-phospho-D-ribosyl)imidazole-4-carboxamide + 5,6,7,8-Tetrahydrofolate in the cytosol. Phosphoribosylaminoimidazolecarboxamide Formyltransferase (EC 2.1.2.3), encoded by 1201292_3_762_12_peg.
- H2O + IMP <=> 5-Formamido-1-(5-phospho-D-ribosyl)imidazole-4-carboxamide in the cytosol. IMP Cyclohydrolase (EC 2.1.2.3, 3.5.4.10), encoded by 1201292_3_762_12_peg.
- N6-(1,2-Dicarboxyethyl)-AMP <=> AMP + Fumarate in the cytosol. Adenylsuccinate lyase (EC 4.3.2.2), encoded by WP_002356808.1 or BQ6123_RS09710 or WP_002356808.1 or BQ6123_RS09710.
- (S)-dihydroorotate + Fumarate => Orotate + Succinate in the cytosol. Fumarate dependent DHORD (EC 1.3.98.1), encoded by 1201292_3_3288_9_peg or 1201292_3_3289_9_peg.
- H2O + ATP-energy + L-glutamine + N2-Formyl-N1-(5-phospho-D-ribosyl)glycinamide => 2 H+ + ADP + phosphate + L-glutamate + 2-(Formamido)-N1-(5-phospho-D-ribosyl)acetamidine in the cytosol. Phosphoribosylformylglycinamidine Synthase (EC 6.3.5.3), encoded by 1201292_3_766_5_peg or 1201292_3_767_6_peg or 1201292_3_768_7_peg.
- ATP-energy + 2-(Formamido)-N1-(5-phospho-D-ribosyl)acetamidine => ADP + phosphate + 5-amino-1-(5-phospho-D-ribosyl)imidazole in the cytosol. Phosphoribosylaminoimidazole synthase (EC 6.3.3.1), encoded by 1201292_3_764_8_peg.
- L-aspartate + GTP + IMP => N6-(1,2-Dicarboxyethyl)-AMP + GDP + 2 H+ + phosphate in the cytosol. Adenylosuccinate Synthase (EC 6.3.4.4), encoded by 1201292_3_2852_peg.
- DATP + GMP <=> DADP + GDP in the cytosol. Guanylate kinase (GMPdATP) (EC 2.7.4.8), encoded by WP_002367148.1 or WP_002354915.1 or BQ6123_RS08740 or BQ6123_RS11790.
- GMP + 2 H+ + NADPH => IMP + NADP+ + Ammonium in the cytosol. GMP Reductase (EC 1.7.1.7), encoded by 1201292_3_1307_peg or 1201292_3_1308_peg or 1201292_3_1309_peg.
- H2O + IMP + NAD+ => H+ + NADH + Xanthosine 5-phosphate in the cytosol. IMP Dehydrogenase (EC 1.1.1.205), encoded by 1201292_3_2362_19_peg or 1201292_3_2977_19_peg.
- ATP-energy + L-glutamine + H2O + Xanthosine 5-phosphate => AMP + L-glutamate + GMP + 2 H+ + Diphosphate in the cytosol. GMP Synthase (EC 6.3.5.2), encoded by 1201292_3_2030_17_peg.

Subsystem: Purine and Pyrimidine Biosynthesis